Biotin metabolism in Rothia kristinae
Subsystem of 37923.24 (emmamglass/ProbioticsAndWomensHealth), a genome-scale metabolic model of Rothia kristinae. It holds 6 reactions and 8 genes.
The model file names no subsystems; reactions are grouped by the subsystem or pathway that their identifiers have in BiGG, VMH, KEGG or MetaCyc, so a group may be only a fragment of its pathway.
Identifiers like tak:Tharo_2039 are KEGG genes, often of other species, which seem to stand in for this genome's matching genes.

1. Pimelyl-[Acyl-Carrier Protein] Methyl Ester Hydrolase, EC 3.1.1.85
   O-[S-(6-methoxycarbonylhexanoyl)pantetheine-4'-phosphoryl]-L-serine(1-) residue + H2O <=> 7-Hydroxy-7-oxoheptanoyl-[acyl-carrier protein] + Methanol  (cytosol)
   Genes: tak:Tharo_2039 or sur:STAUR_0307

2. S-Adenosyl-L-Methionine:Malonyl-Coa O-Methyltransferase, EC 2.1.1.197
   S-Adenosyl-L-methionine + Malonyl-CoA <=> Malonyl-CoA methyl ester + S-Adenosyl-homocysteine  (cytosol)
   Genes: acx:Achr_5880

3. Biotin:CoA ligase (AMP-forming), EC 6.2.1.11, 6.3.4.10, 6.3.4.11
   BIOT + ATP => Biotinyl-5-AMP + PPi  (cytosol)
   Genes: wci:WS105_0555 or satk:SA2016_1543

4. Biotinyl-5'-AMP:apo-[carboxylase] ligase (AMP-forming), EC 6.3.4.10, 6.3.4.11, 6.3.4.15
   Apo-[carboxylase] + Biotinyl-5-AMP <=> Holo-[carboxylase] + AMP + 2 H+  (cytosol)
   Genes: wci:WS105_0555 or satk:SA2016_1543

5. 7,8-diaminonanoate transaminase, EC 2.6.1.62
   8-Amino-7-oxononanoate + S-Adenosyl-L-methionine <=> S-Adenosyl-4-methylthio-2-oxobutanoate + 7-8-Diaminononanoate  (cytosol)
   Genes: blut:EW640_03810

6. 7,8-Diaminononanoate:carbon-dioxide cyclo-ligase, EC 6.3.3.3
   7-8-Diaminononanoate + ATP + CO2 => Dethiobiotin + ADP + Phosphate + 3 H+  (cytosol)
   Genes: sgl:SG1466 or blut:EW640_03820